L-arabinose degradation IV in an organism or community that the file does not name
Subsystem of C_symbiosum (DriesClose/Validation-PaRMMoSaHN), a genome-scale metabolic model of an organism or community that the file does not name. It holds 5 reactions and 9 genes.

- NADP + Glycolate <=> H+ + Glyoxalate + NADPH in the cytosol. Glycolate:NADP+ oxidoreductase (EC 1.1.1.26), encoded by NOEMGP_10735.
- NAD + Glycolate => H+ + Glyoxalate + NADH in the cytosol. Glycolate:NAD+ oxidoreductase (EC 1.1.1.26), encoded by NOEMGP_09040 or NOEMGP_10735 or NOEMGP_12785 or NOEMGP_14305 or NOEMGP_16930 or NOEMGP_17400.
- NAD + Glycerate <=> H+ + NADH + Hydroxypyruvate in the cytosol. D-Glycerate:NAD+ 2-oxidoreductase (EC 1.1.1.26), encoded by NOEMGP_09040 or NOEMGP_10735 or NOEMGP_12785 or NOEMGP_14305 or NOEMGP_16930 or NOEMGP_17400.
- L-Arabinonate => H2O + 2-Dehydro-3-deoxy-L-pentonate in the cytosol. L-Arabinonate hydro-lyase (EC 4.2.1.25), encoded by NOEMGP_08400 or NOEMGP_12845.
- 2-Dehydro-3-deoxy-L-pentonate <=> Pyruvate + Glycolaldehyde in the cytosol. 2-dehydro-3-deoxy-L-pentonate glycolaldehyde-lyase (pyruvate-forming) (EC 4.1.2.28), encoded by NOEMGP_14890.